A KEGG organism pathway
Organism: Altererythrobacter sp. BO-6 (Prokaryotes > Bacteria > Alphaproteobacteria > Altererythrobacter)
Projected from a reference pathway through KEGG orthologs, so not all of it need apply to this organism.

Reactions
1D-myo-Inositol 3-phosphate => myo-Inositol. 1D-myo-Inositol 3-phosphate + H2O <=> myo-Inositol + Orthophosphate (R01187, EC 3.1.3.25). Catalysed by myo-inositol-1(or 4)-monophosphatase: G6N82_09200, G6N82_01970.
Inositol 1-phosphate => myo-Inositol. Inositol 1-phosphate + H2O <=> myo-Inositol + Orthophosphate (R01185, EC 3.1.3.25). Catalysed by myo-inositol-1(or 4)-monophosphatase: G6N82_09200, G6N82_01970.
3-Oxopropanoate => Acetyl-CoA. 3-Oxopropanoate + CoA + NAD+ <=> Acetyl-CoA + CO2 + NADH + H+ (R00705, EC 1.2.1.18, 1.2.1.27). Catalysed by malonate-semialdehyde dehydrogenase (acetylating) / methylmalonate-semialdehyde dehydrogenase: G6N82_11590, G6N82_05800.
3-Oxopropanoate => Acetyl-CoA. 3-Oxopropanoate + CoA + NADP+ <=> Acetyl-CoA + CO2 + NADPH + H+ (R00706, EC 1.2.1.18). Catalysed by malonate-semialdehyde dehydrogenase (acetylating) / methylmalonate-semialdehyde dehydrogenase: G6N82_11590, G6N82_05800.
Glycerone phosphate => D-Glyceraldehyde 3-phosphate. D-Glyceraldehyde 3-phosphate <=> Glycerone phosphate (R01015, EC 5.3.1.1). Catalysed by triosephosphate isomerase (TIM): G6N82_00755.
myo-Inositol 4-phosphate => myo-Inositol. myo-Inositol 4-phosphate + H2O <=> myo-Inositol + Orthophosphate (R01186, EC 3.1.3.25). Catalysed by myo-inositol-1(or 4)-monophosphatase: G6N82_09200, G6N82_01970.
Phytic acid => D-myo-Inositol 1,2,4,5,6-pentakisphosphate. Phytic acid + H2O <=> D-myo-Inositol 1,2,4,5,6-pentakisphosphate + Orthophosphate (R03371, EC 3.1.3.8). Catalysed by 3-phytase: G6N82_01265.

This pathway is Inositol phosphate metabolism - Altererythrobacter sp. BO-6.
KEGG pathway alh00562
Class: Metabolism > Carbohydrate metabolism
